# Tryptophan metabolism - Klebsiella michiganensis HKOPL1
KEGG pathway koy00380
Organism: Klebsiella michiganensis HKOPL1 (Prokaryotes > Bacteria > Enterobacteria > Klebsiella)
The steps and any description are KEGG's general ones. This genome's genes are matched to them by orthology.
Class: Metabolism > Amino acid metabolism

[Reactions]
- L-Tryptophan => Indole. L-Tryptophan + H2O <=> Indole + Pyruvate + Ammonia (R00673, EC 4.1.99.1). Catalysed by tryptophanase: tnaA (J415_28015).
- 3-Hydroxyanthranilate => Cinnavalininate. 2 3-Hydroxyanthranilate + 4 Oxygen <=> Cinnavalininate + 2 Superoxide + 2 Hydrogen peroxide + 2 H+ (R02670, EC 1.11.1.6). Catalysed by catalase: J415_11420.
- Indolepyruvate => Indole-3-acetaldehyde. Indolepyruvate <=> Indole-3-acetaldehyde + CO2 (R01974, EC 4.1.1.74). Catalysed by indolepyruvate decarboxylase: J415_10885.
- (Indol-3-yl)acetamide => Indole-3-acetate. (Indol-3-yl)acetamide + H2O <=> Indole-3-acetate + Ammonia (R03096, EC 3.5.1.4). Catalysed by amidase: J415_17095, J415_23820, J415_27890.
- 3-Indoleacetonitrile => (Indol-3-yl)acetamide. (Indol-3-yl)acetamide <=> 3-Indoleacetonitrile + H2O (R04020, EC 4.2.1.84). Catalysed by nitrile hydratase subunit alpha: J415_17100; nitrile hydratase subunit beta: J415_17105.
- 2-Oxoadipate => Glutaryl-CoA. 2-Oxoadipate + CoA + NAD+ <=> Glutaryl-CoA + CO2 + NADH + H+ (R01933, EC 1.2.1.-). Catalysed by dihydrolipoyl dehydrogenase: J415_17150, J415_26655; 2-oxoglutarate dehydrogenase E2 component (dihydrolipoamide succinyltransferase): J415_22935.
- Crotonoyl-CoA => (S)-3-Hydroxybutanoyl-CoA. (S)-3-Hydroxybutanoyl-CoA <=> Crotonoyl-CoA + H2O (R03026, EC 4.2.1.17). Catalysed by enoyl-CoA hydratase: J415_18185; 3-hydroxyacyl-CoA dehydrogenase / enoyl-CoA hydratase / 3-hydroxybutyryl-CoA epimerase: fadJ (J415_10970); 3-hydroxyacyl-CoA dehydrogenase / enoyl-CoA hydratase / 3-hydroxybutyryl-CoA epimerase / enoyl-CoA isomerase: fadB (J415_01910).
- (S)-3-Hydroxybutanoyl-CoA => Acetoacetyl-CoA. (S)-3-Hydroxybutanoyl-CoA + NAD+ <=> Acetoacetyl-CoA + NADH + H+ (R01975, EC 1.1.1.35). Catalysed by 3-hydroxyacyl-CoA dehydrogenase / enoyl-CoA hydratase / 3-hydroxybutyryl-CoA epimerase: fadJ; 3-hydroxyacyl-CoA dehydrogenase / enoyl-CoA hydratase / 3-hydroxybutyryl-CoA epimerase / enoyl-CoA isomerase: fadB.
- Acetoacetyl-CoA => Acetyl-CoA. 2 Acetyl-CoA <=> CoA + Acetoacetyl-CoA (R00238, EC 2.3.1.9). Catalysed by acetyl-CoA C-acetyltransferase: J415_07590, J415_07685, J415_07900.
